Path2Models BMID000000140463: Steroid hormone biosynthesis
Organism: Ralstonia metallidurans (strain CH34 / ATCC 43123 / DSM 2839)
1 reaction and 2 genes.
The model assigns no subsystems; reactions are grouped by the KEGG pathway of their KEGG reaction, so a group may be only a fragment of its pathway. Arrows are two-way because the pipeline did not curate directions.

1. Estradiol-17beta:NADP+ 17-oxidoreductase, EC 1.1.1.51, 1.1.1.62
   H(+) + estrone + NADPH ⇌ 17beta-estradiol + NADP(+)  (intracellular)
   Genes: MetaCyc_GJ5G_4726_MONOMER or MetaCyc_GJ5G_4977_MONOMER

Genes: MetaCyc_GJ5G_4726_MONOMER, MetaCyc_GJ5G_4977_MONOMER